2-Oxocarboxylic acid metabolism - Vibrio cholerae O1 M66-2
KEGG pathway vcm01210
Organism: Vibrio cholerae O1 M66-2 (Prokaryotes > Bacteria > other Gammaproteobacteria > Vibrio)
The steps and any description are KEGG's general ones. This genome's genes are matched to them by orthology.
Class: Pathway map

Valine/isoleucine biosynthesis, pyruvate => valine / 2-oxobutanoate => isoleucine (module M00019, complete in this genome):
1) Pyruvate => (S)-2-Acetolactate. (S)-2-Acetolactate + CO2 <=> 2 Pyruvate (R00226, EC 2.2.1.6). Catalysed by acetolactate synthase I/II/III large subunit: ilvG (VCM66_0031), alsS (VCM66_1530), ilvI (VCM66_2405); acetolactate synthase I/III small subunit: ilvH (VCM66_2404); acetolactate synthase II small subunit: ilvM (VCM66_0030).
2) (S)-2-Acetolactate <=> 3-Hydroxy-3-methyl-2-oxobutanoic acid (R05071, EC 1.1.1.86). Catalysed by ketol-acid reductoisomerase: ilvC (VCM66_0161).
3) 3-Hydroxy-3-methyl-2-oxobutanoic acid => (R)-2,3-Dihydroxy-3-methylbutanoate. (R)-2,3-Dihydroxy-3-methylbutanoate + NADP+ <=> 3-Hydroxy-3-methyl-2-oxobutanoic acid + NADPH + H+ (R04440, EC 1.1.1.86). Catalysed by ketol-acid reductoisomerase: ilvC.
- Alternative to steps 2-3: (S)-2-Acetolactate => (R)-2,3-Dihydroxy-3-methylbutanoate. (R)-2,3-Dihydroxy-3-methylbutanoate + NADP+ <=> (S)-2-Acetolactate + NADPH + H+ (R04439, EC 1.1.1.86). Catalysed by ketol-acid reductoisomerase: ilvC.
4) (R)-2,3-Dihydroxy-3-methylbutanoate => 3-Methyl-2-oxobutanoic acid. (R)-2,3-Dihydroxy-3-methylbutanoate <=> 3-Methyl-2-oxobutanoic acid + H2O (R04441, EC 4.2.1.9). Catalysed by dihydroxy-acid dehydratase: ilvD (VCM66_0028).
5) 3-Methyl-2-oxobutanoic acid <=> L-Valine. L-Valine + 2-Oxoglutarate <=> 3-Methyl-2-oxobutanoic acid + L-Glutamate (R01214, EC 2.6.1.42). Catalysed by branched-chain amino acid aminotransferase: ilvE (VCM66_0029).
6) New starting compound: 2-Oxobutanoate => (S)-2-Aceto-2-hydroxybutanoate. Pyruvate + 2-Oxobutanoate <=> (S)-2-Aceto-2-hydroxybutanoate + CO2 (R08648, EC 2.2.1.6). Catalysed by acetolactate synthase I/II/III large subunit: ilvG, alsS, ilvI; acetolactate synthase I/III small subunit: ilvH; acetolactate synthase II small subunit: ilvM.
7) (S)-2-Aceto-2-hydroxybutanoate <=> (R)-3-Hydroxy-3-methyl-2-oxopentanoate (R05069, EC 1.1.1.86). Catalysed by ketol-acid reductoisomerase: ilvC.
8) (R)-3-Hydroxy-3-methyl-2-oxopentanoate => (R)-2,3-Dihydroxy-3-methylpentanoate. (R)-2,3-Dihydroxy-3-methylpentanoate + NADP+ <=> (R)-3-Hydroxy-3-methyl-2-oxopentanoate + NADPH + H+ (R05068, EC 1.1.1.86). Catalysed by ketol-acid reductoisomerase: ilvC.
9) (R)-2,3-Dihydroxy-3-methylpentanoate => (S)-3-Methyl-2-oxopentanoic acid. (R)-2,3-Dihydroxy-3-methylpentanoate <=> (S)-3-Methyl-2-oxopentanoic acid + H2O (R05070, EC 4.2.1.9). Catalysed by dihydroxy-acid dehydratase: ilvD.
10) (S)-3-Methyl-2-oxopentanoic acid <=> L-Isoleucine. L-Isoleucine + 2-Oxoglutarate <=> (S)-3-Methyl-2-oxopentanoic acid + L-Glutamate (R02199, EC 2.6.1.42). Catalysed by branched-chain amino acid aminotransferase: ilvE.

Citrate cycle, first carbon oxidation, oxaloacetate => 2-oxoglutarate (module M00010, complete in this genome):
1) Oxaloacetate + Acetyl-CoA => Citrate. Citrate + CoA <=> Acetyl-CoA + H2O + Oxaloacetate (R00351, EC 2.3.3.1, 2.3.3.5). Catalysed by citrate synthase: gltA (VCM66_2016); 2-methylcitrate synthase: prpC (VCM66_1292).
2) Citrate => Isocitrate. Citrate <=> cis-Aconitate + H2O (R01325, EC 4.2.1.3). Catalysed by aconitate hydratase 2 / 2-methylisocitrate dehydratase: acnB (VCM66_0562). Then: Isocitrate <=> cis-Aconitate + H2O (R01900, EC 4.2.1.3). Catalysed by aconitate hydratase 2 / 2-methylisocitrate dehydratase: acnB. Alternatively: Citrate <=> Isocitrate (R01324, EC 4.2.1.3). Catalysed by aconitate hydratase 2 / 2-methylisocitrate dehydratase: acnB.
3) Isocitrate => 2-Oxoglutarate. Isocitrate + NADP+ <=> Oxalosuccinate + NADPH + H+ (R01899, EC 1.1.1.42). Catalysed by isocitrate dehydrogenase: icd (VCM66_1097). Then: Oxalosuccinate <=> 2-Oxoglutarate + CO2 (R00268, EC 1.1.1.42). Catalysed by isocitrate dehydrogenase: icd. Alternatively: Isocitrate + NADP+ <=> 2-Oxoglutarate + CO2 + NADPH + H+ (R00267, EC 1.1.1.42). Catalysed by isocitrate dehydrogenase: icd.

Ornithine biosynthesis, glutamate => ornithine (module M00028, complete in this genome):
1) L-Glutamate => N-Acetyl-L-glutamate. Acetyl-CoA + L-Glutamate <=> CoA + N-Acetyl-L-glutamate (R00259, EC 2.3.1.1). Catalysed by amino-acid N-acetyltransferase: argA (VCM66_2239); N-acetylglutamate synthase: VCM66_A0432.
2) N-Acetyl-L-glutamate => N-Acetyl-L-glutamate 5-phosphate. ATP + N-Acetyl-L-glutamate <=> ADP + N-Acetyl-L-glutamate 5-phosphate (R02649, EC 2.7.2.8). Catalysed by acetylglutamate kinase: argB (VCM66_2563).
3) N-Acetyl-L-glutamate 5-phosphate => N-Acetyl-L-glutamate 5-semialdehyde. N-Acetyl-L-glutamate 5-semialdehyde + Orthophosphate + NADP+ <=> N-Acetyl-L-glutamate 5-phosphate + NADPH + H+ (R03443, EC 1.2.1.38). Catalysed by N-acetyl-gamma-glutamyl-phosphate reductase: argC (VCM66_2564).
4) N-Acetyl-L-glutamate 5-semialdehyde => N-Acetylornithine. N-Acetylornithine + 2-Oxoglutarate <=> N-Acetyl-L-glutamate 5-semialdehyde + L-Glutamate (R02283, EC 2.6.1.11). Catalysed by acetylornithine/N-succinyldiaminopimelate aminotransferase: argD (VCM66_2538).
5) N-Acetylornithine => L-Ornithine. N-Acetylornithine + H2O <=> Acetate + L-Ornithine (R00669, EC 3.5.1.16). Catalysed by acetylornithine deacetylase: argE (VCM66_2565).

Leucine biosynthesis, 2-oxoisovalerate => 2-oxoisocaproate (module M00432, complete in this genome):
1) 3-Methyl-2-oxobutanoic acid + Acetyl-CoA => alpha-Isopropylmalate. alpha-Isopropylmalate + CoA <=> Acetyl-CoA + 3-Methyl-2-oxobutanoic acid + H2O (R01213, EC 2.3.3.13). Catalysed by 2-isopropylmalate synthase: leuA (VCM66_2412).
2) alpha-Isopropylmalate => (2R,3S)-3-Isopropylmalate. alpha-Isopropylmalate <=> 2-Isopropylmaleate + H2O (R03968, EC 4.2.1.33). Catalysed by 3-isopropylmalate/(R)-2-methylmalate dehydratase large subunit: leuC (VCM66_2414); 3-isopropylmalate/(R)-2-methylmalate dehydratase small subunit: leuD (VCM66_2415). Then: (2R,3S)-3-Isopropylmalate <=> 2-Isopropylmaleate + H2O (R04001, EC 4.2.1.33). Catalysed by 3-isopropylmalate/(R)-2-methylmalate dehydratase large subunit: leuC; 3-isopropylmalate/(R)-2-methylmalate dehydratase small subunit: leuD.
3) (2R,3S)-3-Isopropylmalate => 4-Methyl-2-oxopentanoate. (2R,3S)-3-Isopropylmalate + NAD+ <=> (2S)-2-Isopropyl-3-oxosuccinate + NADH + H+ (R04426, EC 1.1.1.85). Catalysed by 3-isopropylmalate dehydrogenase: leuB (VCM66_2413). Then: 4-Methyl-2-oxopentanoate + CO2 <=> (2S)-2-Isopropyl-3-oxosuccinate (R01652). Non-enzymatic.

Ectoine biosynthesis, aspartate => ectoine (module M00033, complete in this genome):
1) L-Aspartate => 4-Phospho-L-aspartate. ATP + L-Aspartate <=> ADP + 4-Phospho-L-aspartate (R00480, EC 2.7.2.4). Catalysed by aspartate kinase: lysC (VCM66_0376), VCM66_0505, VCM66_A0781.
2) 4-Phospho-L-aspartate => L-Aspartate 4-semialdehyde. L-Aspartate 4-semialdehyde + Orthophosphate + NADP+ <=> 4-Phospho-L-aspartate + NADPH + H+ (R02291, EC 1.2.1.11). Catalysed by aspartate-semialdehyde dehydrogenase: asd (VCM66_1960), VCM66_2030.
3) L-Aspartate 4-semialdehyde => L-2,4-Diaminobutanoate. L-Glutamate + L-Aspartate 4-semialdehyde <=> 2-Oxoglutarate + L-2,4-Diaminobutanoate (R06977, EC 2.6.1.76). Catalysed by diaminobutyrate-2-oxoglutarate transaminase: VCM66_1565, ectB (VCM66_A0783).
4) L-2,4-Diaminobutanoate => N(gamma)-Acetyldiaminobutyrate. L-2,4-Diaminobutanoate + Acetyl-CoA <=> N(gamma)-Acetyldiaminobutyrate + CoA (R06978, EC 2.3.1.178). Catalysed by L-2,4-diaminobutyric acid acetyltransferase: ectA (VCM66_A0784).
5) N(gamma)-Acetyldiaminobutyrate => Ectoine. N(gamma)-Acetyldiaminobutyrate <=> H2O + Ectoine (R06979, EC 4.2.1.108). Catalysed by L-ectoine synthase: ectC (VCM66_A0782).

Pyruvate oxidation, pyruvate => acetyl-CoA (module M00307, complete in this genome):
1) Pyruvate + Thiamin diphosphate => 2-(alpha-Hydroxyethyl)thiamine diphosphate. Pyruvate + Thiamin diphosphate <=> 2-(alpha-Hydroxyethyl)thiamine diphosphate + CO2 (R00014, EC 1.2.4.1, 2.2.1.6). Catalysed by pyruvate dehydrogenase E1 component: aceE (VCM66_2337); acetolactate synthase I/II/III large subunit: ilvG, alsS, ilvI; acetolactate synthase I/III small subunit: ilvH; acetolactate synthase II small subunit: ilvM.
2) 2-(alpha-Hydroxyethyl)thiamine diphosphate + Enzyme N6-(lipoyl)lysine <=> [Dihydrolipoyllysine-residue acetyltransferase] S-acetyldihydrolipoyllysine + Thiamin diphosphate (R03270, EC 1.2.4.1). Catalysed by pyruvate dehydrogenase E1 component: aceE.
3) [Dihydrolipoyllysine-residue acetyltransferase] S-acetyldihydrolipoyllysine => Acetyl-CoA + Enzyme N6-(dihydrolipoyl)lysine. Acetyl-CoA + Enzyme N6-(dihydrolipoyl)lysine <=> CoA + [Dihydrolipoyllysine-residue acetyltransferase] S-acetyldihydrolipoyllysine (R02569, EC 2.3.1.12). Catalysed by pyruvate dehydrogenase E2 component (dihydrolipoyllysine-residue acetyltransferase): aceF (VCM66_2336).
- Alternative to steps 1-3: Pyruvate => Acetyl-CoA. Pyruvate + CoA + NAD+ <=> Acetyl-CoA + CO2 + NADH + H+ (R00209, EC 1.2.1.104). Catalysed by pyruvate dehydrogenase E1 component: aceE; dihydrolipoyl dehydrogenase: lpdA (VCM66_2335), VCM66_2558; pyruvate dehydrogenase E2 component (dihydrolipoyllysine-residue acetyltransferase): aceF. Alternatively: 2 Reduced ferredoxin + Acetyl-CoA + CO2 + 2 H+ <=> 2 Oxidized ferredoxin + Pyruvate + CoA (R01196, EC 1.2.7.1). Catalysed by pyruvate-ferredoxin/flavodoxin oxidoreductase: ydbK (VCM66_A0489). Alternatively: Pyruvate + CoA + Oxidized flavodoxin <=> Acetyl-CoA + CO2 + Reduced flavodoxin (R10866, EC 1.2.8.1). Catalysed by pyruvate-ferredoxin/flavodoxin oxidoreductase: ydbK.
4) Enzyme N6-(dihydrolipoyl)lysine => Enzyme N6-(lipoyl)lysine. Enzyme N6-(dihydrolipoyl)lysine + NAD+ <=> Enzyme N6-(lipoyl)lysine + NADH + H+ (R07618, EC 1.8.1.4). Catalysed by dihydrolipoyl dehydrogenase: lpdA, VCM66_2558.

Isoleucine biosynthesis, pyruvate => 2-oxobutanoate (module M00535, partly present):
1) Pyruvate => (R)-2-Methylmalate. Reaction R07399. No gene is listed for this step.
2) (R)-2-Methylmalate => 2-Methylmaleate. (R)-2-Methylmalate <=> 2-Methylmaleate + H2O (R03896, EC 4.2.1.35). Catalysed by 3-isopropylmalate/(R)-2-methylmalate dehydratase large subunit: leuC; 3-isopropylmalate/(R)-2-methylmalate dehydratase small subunit: leuD.
3) 2-Methylmaleate => D-erythro-3-Methylmalate. 2-Methylmaleate + H2O <=> D-erythro-3-Methylmalate (R03898, EC 4.2.1.35). Catalysed by 3-isopropylmalate/(R)-2-methylmalate dehydratase large subunit: leuC; 3-isopropylmalate/(R)-2-methylmalate dehydratase small subunit: leuD.
4) D-erythro-3-Methylmalate => 2-Oxobutanoate. 2-Oxobutanoate + CO2 + NADH + H+ <=> D-erythro-3-Methylmalate + NAD+ (R00994, EC 1.1.1.85). Catalysed by 3-isopropylmalate dehydrogenase: leuB.

Further reactions:
- 2-Oxoglutarate <=> L-Glutamate. L-Alanine + 2-Oxoglutarate <=> Pyruvate + L-Glutamate (R00258, EC 2.6.1.2). Catalysed by alanine-synthesizing transaminase: VCM66_1901.
- Links 2-Oxoglutarate + L-Phenylalanine and L-Glutamate + Phenylpyruvate. L-Phenylalanine + 2-Oxoglutarate <=> Phenylpyruvate + L-Glutamate (R00694, EC 2.6.1.1). Catalysed by aspartate aminotransferase: VCM66_A0472.
- Links 2-Oxoglutarate + L-Tyrosine and L-Glutamate + 3-(4-Hydroxyphenyl)pyruvate. L-Tyrosine + 2-Oxoglutarate <=> 3-(4-Hydroxyphenyl)pyruvate + L-Glutamate (R00734, EC 2.6.1.1). Catalysed by aspartate aminotransferase: VCM66_A0472.
- 2-Oxoglutarate => Succinyl-CoA. 2-Oxoglutarate + CoA + NAD+ <=> Succinyl-CoA + CO2 + NADH + H+ (R08549, EC 1.2.1.105). Catalysed by 2-oxoglutarate dehydrogenase E1 component: sucA (VCM66_2011); dihydrolipoyl dehydrogenase: lpdA, VCM66_2558; 2-oxoglutarate dehydrogenase E2 component (dihydrolipoamide succinyltransferase): sucB (VCM66_2010).
- 2-Oxoadipate => Glutaryl-CoA. 2-Oxoadipate + CoA + NAD+ <=> Glutaryl-CoA + CO2 + NADH + H+ (R01933, EC 1.2.1.-). Catalysed by dihydrolipoyl dehydrogenase: lpdA, VCM66_2558; 2-oxoglutarate dehydrogenase E2 component (dihydrolipoamide succinyltransferase): sucB.
- (S)-2-Acetolactate => (R)-Acetoin. (S)-2-Acetolactate <=> (R)-Acetoin + CO2 (R02948, EC 4.1.1.5). Catalysed by acetolactate decarboxylase: aldC (VCM66_1529).
- 3-Methyl-2-oxobutanoic acid => 2-Methylpropanoyl-CoA. 3-Methyl-2-oxobutanoic acid + CoA + NAD+ <=> 2-Methylpropanoyl-CoA + CO2 + NADH + H+ (R01210, EC 1.2.1.25). Catalysed by dihydrolipoyl dehydrogenase: lpdA, VCM66_2558.
- 2-Oxobutanoate <=> (S)-2-Aminobutanoate. (S)-2-Aminobutanoate + 2-Oxoglutarate <=> 2-Oxobutanoate + L-Glutamate (R10991, EC 2.6.1.42). Catalysed by branched-chain amino acid aminotransferase: ilvE.
- (S)-3-Methyl-2-oxopentanoic acid => (S)-2-Methylbutanoyl-CoA. (S)-3-Methyl-2-oxopentanoic acid + CoA + NAD+ <=> (S)-2-Methylbutanoyl-CoA + CO2 + NADH + H+ (R03171, EC 1.2.1.25). Catalysed by dihydrolipoyl dehydrogenase: lpdA, VCM66_2558.
- Oxaloacetate <=> L-Aspartate. L-Aspartate + 2-Oxoglutarate <=> Oxaloacetate + L-Glutamate (R00355, EC 2.6.1.1). Catalysed by aspartate aminotransferase: VCM66_A0472.
- alpha-Isopropylmalate => (2R,3S)-3-Isopropylmalate. (2R,3S)-3-Isopropylmalate <=> alpha-Isopropylmalate (R10170, EC 4.2.1.33). Catalysed by 3-isopropylmalate/(R)-2-methylmalate dehydratase large subunit: leuC; 3-isopropylmalate/(R)-2-methylmalate dehydratase small subunit: leuD.
- (2R,3S)-3-Isopropylmalate => 4-Methyl-2-oxopentanoate. (2R,3S)-3-Isopropylmalate + NAD+ <=> 4-Methyl-2-oxopentanoate + CO2 + NADH + H+ (R10052, EC 1.1.1.85). Catalysed by 3-isopropylmalate dehydrogenase: leuB.
- 4-Methyl-2-oxopentanoate <=> L-Leucine. L-Leucine + 2-Oxoglutarate <=> 4-Methyl-2-oxopentanoate + L-Glutamate (R01090, EC 2.6.1.42). Catalysed by branched-chain amino acid aminotransferase: ilvE.
- 4-Methyl-2-oxopentanoate => 3-Methylbutanoyl-CoA. 4-Methyl-2-oxopentanoate + CoA + NAD+ <=> 3-Methylbutanoyl-CoA + CO2 + NADH + H+ (R01651, EC 1.2.1.25). Catalysed by dihydrolipoyl dehydrogenase: lpdA, VCM66_2558.
- L-Alanine <=> Pyruvate. L-Alanine + Glyoxylate <=> Pyruvate + Glycine (R00369, EC 2.6.1.44). Catalysed by alanine-glyoxylate transaminase / serine-glyoxylate transaminase / serine-pyruvate transaminase: VCM66_0377.
- 2-(2'-Methylthio)ethylmalic acid <=> 3-(2'-Methylthio)ethylmalic acid (R08620, EC 4.2.1.170). Catalysed by 3-isopropylmalate/(R)-2-methylmalate dehydratase large subunit: leuC.
- Links 2-Oxo-5-methylthiopentanoic acid and Homomethionine. 2-Oxo-5-methylthiopentanoic acid + L-Amino acid <=> Homomethionine + 2-Oxo acid (R08622, EC 2.6.1.-). Catalysed by branched-chain amino acid aminotransferase: ilvE.
- 2-(3'-Methylthio)propylmalic acid <=> 3-(3'-Methylthio)propylmalic acid (R08624, EC 4.2.1.170). Catalysed by 3-isopropylmalate/(R)-2-methylmalate dehydratase large subunit: leuC.
- Links 2-Oxo-6-methylthiohexanoic acid and Dihomomethionine. 2-Oxo-6-methylthiohexanoic acid + L-Amino acid <=> Dihomomethionine + 2-Oxo acid (R08626, EC 2.6.1.-). Catalysed by branched-chain amino acid aminotransferase: ilvE.
- 2-(4'-Methylthio)butylmalic acid <=> 3-(4'-Methylthio)butylmalic acid (R08628, EC 4.2.1.170). Catalysed by 3-isopropylmalate/(R)-2-methylmalate dehydratase large subunit: leuC.
- 2-(5'-Methylthio)pentylmalic acid <=> 3-(5'-Methylthio)pentylmalic acid (R08634, EC 4.2.1.170). Catalysed by 3-isopropylmalate/(R)-2-methylmalate dehydratase large subunit: leuC.
- 2-(6'-Methylthio)hexylmalic acid <=> 3-(6'-Methylthio)hexylmalic acid (R08641, EC 4.2.1.170). Catalysed by 3-isopropylmalate/(R)-2-methylmalate dehydratase large subunit: leuC.
- 2-(7'-Methylthio)heptylmalic acid <=> 3-(7'-Methylthio)heptylmalic acid (R08645, EC 4.2.1.170). Catalysed by 3-isopropylmalate/(R)-2-methylmalate dehydratase large subunit: leuC.

Modules complete in this genome:
- Valine/isoleucine biosynthesis, pyruvate => valine / 2-oxobutanoate => isoleucine (M00019)
- Ornithine biosynthesis, glutamate => ornithine (M00028)
- Ectoine biosynthesis, aspartate => ectoine (M00033)
- Citrate cycle, first carbon oxidation, oxaloacetate => 2-oxoglutarate (M00010)
- Citrate cycle, second carbon oxidation, 2-oxoglutarate => oxaloacetate (M00011)
- Leucine biosynthesis, 2-oxoisovalerate => 2-oxoisocaproate (M00432)
- Pyruvate oxidation, pyruvate => acetyl-CoA (M00307)
